Riboflavin metabolism in Bacillus amyloliquefaciens (strain ATCC 23350 / DSM 7 / BCRC 11601 / NBRC 15535 / NRRL B-14393)
Subsystem of Path2Models BMID000000141867, a genome-scale metabolic model of Bacillus amyloliquefaciens (strain ATCC 23350 / DSM 7 / BCRC 11601 / NBRC 15535 / NRRL B-14393). It holds 9 reactions and 5 genes.
The model assigns no subsystems; reactions are grouped by the KEGG pathway of their KEGG reaction, so a group may be only a fragment of its pathway. Arrows are two-way because the pipeline did not curate directions.

- H(+) + ATP + flavin mononucleotide <-> diphosphate(3-) + FAD in the intracellular. ATP:FMN adenylyltransferase (EC 2.7.7.2), encoded by BAMF_1739. KEGG R00161.
- 3 H2O + GTP <-> 2 H(+) + diphosphate(3-) + formate + 2,5-diamino-4-hydroxy-6-(5-phosphonatoribosylamino)pyrimidine(3-) in the intracellular. GTP 7,8-8,9-dihydrolase (diphosphate-forming) (EC 3.5.4.25), encoded by BAMF_2225. KEGG R00425.
- H(+) + H2O + 2,5-diamino-4-hydroxy-6-(5-phosphonatoribosylamino)pyrimidine(3-) <-> NH4(+) + 5-amino-6-(5-phospho-D-ribosylamino)uracil in the intracellular. 2,5-Diamino-6-hydroxy-4-(5-phosphoribosylamino)-pyrimidine 2-aminohydrolase (EC 3.5.4.26), encoded by BAMF_2227. KEGG R03459.
- H(+) + 5-amino-6-(5-phospho-D-ribosylamino)uracil + NADPH <-> 5-amino-6-(5-phospho-D-ribitylamino)uracil + NADP(+) in the intracellular. 5-amino-6-(5-phosphoribitylamino)uracil:NADP+ 1'-oxidoreductase (EC 1.1.1.193), encoded by BAMF_2227. KEGG R03458.
- H(+) + 1-deoxy-L-glycero-tetrulose 4-phosphate + formate <-> D-ribulose 5-phosphate(2-) in the intracellular. D-ribulose 5-phosphate formate-lyase (L-3,4-dihydroxybutan-2-one 4-phosphate-forming) (EC 4.1.99.12), encoded by BAMF_2225. KEGG R07281.
- H(+) + flavin mononucleotide + ADP <-> riboflavin + ATP in the intracellular. ATP:riboflavin 5'-phosphotransferase (EC 2.7.1.26), encoded by BAMF_1739. KEGG R00549.
- H(+) + riboflavin + 5-amino-6-(D-ribitylamino)uracil <-> H(+) + 2 6,7-dimethyl-8-(1-D-ribityl)lumazine in the intracellular. 6,7-Dimethyl-8-(1-D-ribityl)lumazine:6,7-dimethyl-8-(1-D-ribityl)lumazine 2,3-butanediyltransferase (EC 2.5.1.9), encoded by BAMF_2226. KEGG R00066.
- H(+) + 6,7-dimethyl-8-(1-D-ribityl)lumazine + 2 H2O + phosphate <-> H(+) + 1-deoxy-L-glycero-tetrulose 4-phosphate + 5-amino-6-(D-ribitylamino)uracil in the intracellular. 5-amino-6-(D-ribitylamino)uracil butanedionetransferase (EC 2.5.1.78, 2.5.1.9), encoded by BAMF_2224. KEGG R04457.
- H(+) + CDP + flavin mononucleotide <-> riboflavin + CTP(3-) in the intracellular. CTP:riboflavin 5'-phosphotransferase (EC 2.7.1.161), encoded by BAMF_1739. KEGG R08574.

Genes: BAMF_2225, BAMF_1739, BAMF_2227, BAMF_2224, BAMF_2226